One subsystem of ecoli_k12_genome (kshitijtandon/fisabio-gapseq-workshop), a genome-scale metabolic model of an organism or community that the file does not name: 4 reactions and 3 genes.

- ATP + Sulfate <=> PPi + APS in the cytosol. ATP:sulfate adenylyltransferase (EC 2.7.7.4), encoded by NP_417231.1 and NP_417232.1.
- ATP + APS => H+ + ADP + 3-phosphoadenylylsulfate in the cytosol. ATP:adenylylsulfate 3'-phosphotransferase (EC 2.7.1.25), encoded by NP_417230.1.
- ATP + Selenate => PPi + H+ + Adenylylselenate in the cytosol. ATP:selenate adenylyltransferase (EC 2.7.7.4), encoded by NP_417231.1 and NP_417232.1.
- ATP + Adenylylselenate => H+ + ADP + 3'-Phosphoadenylylselenate in the cytosol. ATP:adenylylsulfate 3'-phosphotransferase (EC 2.7.1.25), encoded by NP_417230.1.

Genes: NP_417230.1, NP_417231.1, NP_417232.1

Subsystem: sulfate activation for sulfonation